L-tyrosine degradation III in an organism or community that the file does not name
Subsystem of 376_genome (pavan-kumar-s/community_modelling), a genome-scale metabolic model of an organism or community that the file does not name. It holds 20 reactions and 5 genes.

1. L-Tryptophan:2-oxoglutarate aminotransferase (rxn00483_c0), EC 2.6.1.1, 2.6.1.57, 2.6.1.27
   2-Oxoglutarate + L-Tryptophan <=> L-Glutamate + Indolepyruvate  (cytosol)
   Genes: NODE_1_1491971_1493128

2. L-Phenylalanine:2-oxoglutarate aminotransferase (rxn00493_c0), EC 2.6.1.1, 2.6.1.57, 2.6.1.27
   2-Oxoglutarate + L-Phenylalanine <=> L-Glutamate + Phenylpyruvate  (cytosol)
   Genes: NODE_1_1491971_1493128 or NODE_10_140831_141982

3. 5-Hydroxy-L-tryptophan:2-oxoglutarate aminotransferase (rxn01947_c0), EC 2.6.1.1, 2.6.1.57, 2.6.1.27
   2-Oxoglutarate + 5-Hydroxy-L-tryptophan <=> L-Glutamate + 5-Hydroxyindolepyruvate  (cytosol)
   Genes: NODE_1_1491971_1493128

4. Ethanol:NAD+ oxidoreductase (rxn00543_c0), EC 1.1.1.1
   NAD + Ethanol <=> H+ + NADH + Acetaldehyde  (cytosol)
   Genes: NODE_1_1353937_1355085

5. Glycerol:NAD+ oxidoreductase (rxn00763_c0), EC 1.1.1.1
   NAD + Glycerol <=> H+ + NADH + D-Glyceraldehyde  (cytosol)
   Genes: NODE_1_1353937_1355085 or NODE_2_241252_242076 or NODE_6_270211_269405

6. Retinol:NAD+ oxidoreductase (rxn01530_c0), EC 1.1.1.1
   NAD + Retinol <=> H+ + NADH + Retinal  (cytosol)
   Genes: NODE_1_1353937_1355085

7. Propane-1,3-diol:NAD+ 1-oxidoreductase (rxn01710_c0), EC 1.1.1.1
   H+ + NADH + Propanal <=> NAD + Optal  (cytosol)
   Genes: NODE_1_1353937_1355085

8. Phenylethylalcohol:NAD+ oxidoreductase (rxn01902_c0), EC 1.1.1.1
   NAD + 2-phenylethanol <=> H+ + NADH + alpha-Tolualdehyde  (cytosol)
   Genes: NODE_1_1353937_1355085

9. 4-Hydroxyphenylethanol:NAD+ oxidoreductase (rxn02996_c0), EC 1.1.1.1
   NAD + Tyrosol <=> H+ + NADH + 4-Hydroxyphenylacetaldehyde  (cytosol)
   Genes: NODE_1_1353937_1355085

10. rxn03282 (rxn03282_c0), EC 1.1.1.1
   NAD + 5beta-Cholestane-3alpha,7alpha,26-triol <=> H+ + NADH + 3alpha,7alpha-Dihydroxy-5beta-cholestan-26-al  (cytosol)
   Genes: NODE_1_1353937_1355085

11. 3,4-Dihydroxyphenylethyleneglycol:NAD+ oxidoreductase (rxn03333_c0), EC 1.1.1.1
   NAD + 3,4-Dihydroxyphenylethyleneglycol <=> H+ + NADH + 3,4-Dihydroxymandelaldehyde  (cytosol)
   Genes: NODE_1_1353937_1355085

12. 3-Methylbutanol:NAD(P) oxidoreductase (rxn03955_c0), EC 1.1.1.1
   NAD + Isoamyl alcohol <=> H+ + NADH + 3-Methylbutanal  (cytosol)
   Genes: NODE_1_1353937_1355085

13. 1-hydroxymethylnaphthalene:NAD+ oxidoreductase (rxn04726_c0), EC 1.1.1.1
   NAD + 1-Naphthalenemethanol <=> H+ + NADH + 1-Naphthaldehyde  (cytosol)
   Genes: NODE_1_1353937_1355085

14. (2-naphthyl)methanol:NAD+ oxidoreductase (rxn04736_c0), EC 1.1.1.1
   NAD + (2-Naphthyl)methanol <=> H+ + NADH + 2-Naphthaldehyde  (cytosol)
   Genes: NODE_1_1353937_1355085

15. Trichloroethanol:NAD+ oxidoreductase (rxn04908_c0), EC 1.1.1.1
   H+ + NADH + Chloral hydrate => H2O + NAD + Trichloroethanol  (cytosol)
   Genes: NODE_1_1353937_1355085

16. alcophosphamide:NAD+ oxidoreductase (rxn11809_c0), EC 1.1.1.1
   H+ + NADH + Aldophosphamide <=> NAD + Alcophosphamide  (cytosol)
   Genes: NODE_1_1353937_1355085

17. 2-phenyl-1,3-propanediol monocarbamate:NAD+ oxidoreductase (rxn11834_c0), EC 1.1.1.1
   NAD + 2-Phenyl-1,3-propanediol monocarbamate <=> H+ + NADH + 3-Carbamoyl-2-phenylpropionaldehyde  (cytosol)
   Genes: NODE_1_1353937_1355085

18. 4-hydroxy-5-phenyltetrahydro-1,3-oxazin-2-one:NAD+ oxidoreductase (rxn11838_c0), EC 1.1.1.1
   NAD + 4-Hydroxy-5-phenyltetrahydro-1,3-oxazin-2-one <=> H+ + NADH + 5-Phenyl-1,3-oxazinane-2,4-dione  (cytosol)
   Genes: NODE_1_1353937_1355085

19. trans-3-Chloro-2-propene-1-ol:NAD+ oxidoreductase (rxn14054_c0), EC 1.1.1.1
   NAD + trans-3-Chloro-2-propene-1-ol <=> H+ + NADH + 3-Chloroallyl aldehyde  (cytosol)
   Genes: NODE_1_1353937_1355085

20. cis-3-Chloro-2-propene-1-ol:NAD+ oxidoreductase (rxn14089_c0), EC 1.1.1.1
   NAD + cis-3-Chloro-2-propene-1-ol <=> H+ + NADH + cis-3-Chloroallyl aldehyde  (cytosol)
   Genes: NODE_1_1353937_1355085